Phenylalanine metabolism in Dorea sp D27
Subsystem of AGORA2 Dorea sp D27, a genome-scale metabolic model of Dorea sp D27, version 2.01. It holds 13 reactions and 15 genes.

1. 3-deoxy-D-arabino-heptulosonate 7-phosphate synthetase, EC 4.1.2.15
   D-Erythrose 4-phosphate + Water + Phosphoenolpyruvate → 2-Dehydro-3-deoxy-D-arabino-heptonate 7-phosphate + hydrogenphosphate  (cytosol)
   Genes: HMPREF0980_RS03995 and HMPREF0980_RS07840

2. 3-dehydroquinate synthase, EC 4.2.3.4
   2-Dehydro-3-deoxy-D-arabino-heptonate 7-phosphate → 3-Dehydroquinate + hydrogenphosphate  (cytosol)
   Genes: HMPREF0980_RS07835

3. 3-dehydroquinate dehydratase, irreversible, EC 4.2.1.10
   3-Dehydroquinate → 3-Dehydroshikimate + Water  (cytosol)
   Genes: HMPREF0980_RS03215

4. shikimate dehydrogenase, EC 1.1.1.25
   3-Dehydroshikimate + proton + Nicotinamide adenine dinucleotide phosphate - reduced ⇌ Nicotinamide adenine dinucleotide phosphate + Shikimate  (cytosol)
   Genes: HMPREF0980_RS13260 or HMPREF0980_RS13715

5. shikimate:NAD+ 3-oxidoreductase
   Nicotinamide adenine dinucleotide + Shikimate ⇌ 3-Dehydroshikimate + proton + Nicotinamide adenine dinucleotide - reduced  (cytosol)
   Genes: HMPREF0980_RS13715

6. shikimate kinase, EC 2.7.1.71
   ATP + Shikimate → ADP + proton + Shikimate 5-phosphate  (cytosol)
   Genes: HMPREF0980_RS02410 or HMPREF0980_RS07970

7. 3-phosphoshikimate 1-carboxyvinyltransferase, EC 2.5.1.19
   Phosphoenolpyruvate + Shikimate 5-phosphate ⇌ 5-O-(1-Carboxyvinyl)-3-phosphoshikimate + hydrogenphosphate  (cytosol)
   Genes: HMPREF0980_RS01460

8. chorismate synthase, EC 4.2.3.5
   5-O-(1-Carboxyvinyl)-3-phosphoshikimate → chorismate + hydrogenphosphate  (cytosol)
   Genes: HMPREF0980_RS13595

9. chorismate mutase, EC 5.4.99.5
   chorismate → Prephenate  (cytosol)
   Genes: (HMPREF0980_RS02410 or HMPREF0980_RS06460) or HMPREF0980_RS06460

10. prephenate dehydratase, EC 4.2.1.51
   proton + Prephenate → Carbon dioxide + Water + keto-phenylpyruvate  (cytosol)
   Genes: HMPREF0980_RS06460 or (HMPREF0980_RS02410 or HMPREF0980_RS06460)

11. Phenylalanine Transaminase, EC 2.6.1.1, 2.6.1.42, 2.6.1.5, 2.6.1.57, 2.6.1.58, 2.6.1.9
   2-Oxoglutarate + L-phenylalanine ⇌ L-glutamate + keto-phenylpyruvate  (cytosol)
   Genes: HMPREF0980_RS11640 or HMPREF0980_RS11645 or (HMPREF0980_RS05550 or HMPREF0980_RS11640 or HMPREF0980_RS03275)

12. L-quinate:NADP+ 3-oxidoreductase
   Nicotinamide adenine dinucleotide phosphate + Quinate ⇌ 3-Dehydroquinate + proton + Nicotinamide adenine dinucleotide phosphate - reduced  (cytosol)
   Genes: HMPREF0980_RS13715

13. Quinate:NAD+ 5-oxidoreductase
   Nicotinamide adenine dinucleotide + Quinate ⇌ 3-Dehydroquinate + proton + Nicotinamide adenine dinucleotide - reduced  (cytosol)
   Genes: HMPREF0980_RS13715